One subsystem of creinhardtii_no_underscores (svooss/iSO1949_N_oceanica-GEM), a genome-scale metabolic model of Chlamydomonas reinhardtii: 24 reactions and 5 genes.

- Acetyl-CoA + Butanoyl-CoA -> CoA + 3-Oxohexanoyl-CoA in the mitochondria. acetyl-CoA C-acyltransferase (C6:0) (EC 2.3.1.16, 2.3.1.9), encoded by Cre17.g723650.t1.2.
- 3-Oxohexanoyl-CoA + NADH + H+ <-> (S)-3-Hydroxyhexanoyl-CoA + NAD+ in the mitochondria. 3-hydroxyacyl-CoA dehydrogenase (C6:0) (EC 1.1.1.211, 1.1.1.35), encoded by Cre16.g695050.t1.2 or Cre06.g308100.t1.2.
- (S)-3-Hydroxyhexanoyl-CoA <-> trans-Hex-2-enoyl-CoA + H2O in the mitochondria. enoyl-CoA hydratase (C6:0) (EC 4.2.1.17, 4.2.1.74), encoded by Cre10.g463150.t1.1.
- trans-Hex-2-enoyl-CoA + NADPH + H+ -> Hexanoyl-CoA (n-C6:0CoA) + NADP+ in the mitochondria. trans-2-enoyl-CoA reductase (NADPH) (C6:0) (EC 1.3.1.8), encoded by Cre14.g615050.t1.2.
- Hexanoyl-CoA (n-C6:0CoA) + Acetyl-CoA -> CoA + 3-Oxooctanoyl-CoA in the mitochondria. acetyl-CoA C-acyltransferase (C8:0) (EC 2.3.1.9), encoded by Cre17.g723650.t1.2.
- 3-Oxooctanoyl-CoA + NADH + H+ <-> (S)-3-Hydroxyoctanoyl-CoA + NAD+ in the mitochondria. 3-hydroxyacyl-CoA dehydrogenase (C8:0) (EC 1.1.1.211, 1.1.1.35), encoded by Cre16.g695050.t1.2 or Cre06.g308100.t1.2.
- (S)-3-Hydroxyoctanoyl-CoA <-> trans-Oct-2-enoyl-CoA + H2O in the mitochondria. enoyl-CoA hydratase (C8:0) (EC 4.2.1.17, 4.2.1.74), encoded by Cre10.g463150.t1.1.
- trans-Oct-2-enoyl-CoA + NADPH + H+ -> Octanoyl-CoA (n-C8:0CoA) + NADP+ in the mitochondria. trans-2-enoyl-CoA reductase (NADPH) (C8:0) (EC 1.3.1.38, 1.3.1.8), encoded by Cre14.g615050.t1.2.
- Octanoyl-CoA (n-C8:0CoA) + Acetyl-CoA -> CoA + 3-Oxodecanoyl-CoA in the mitochondria. acetyl-CoA C-acyltransferase (C10:0) (EC 2.3.1.16, 2.3.1.9), encoded by Cre17.g723650.t1.2.
- 3-Oxodecanoyl-CoA + NADH + H+ <-> (S)-3-Hydroxydecanoyl-CoA + NAD+ in the mitochondria. 3-hydroxyacyl-CoA dehydrogenase (C10:0) (EC 1.1.1.211, 1.1.1.35), encoded by Cre16.g695050.t1.2 or Cre06.g308100.t1.2.
- (S)-3-Hydroxydecanoyl-CoA <-> trans-Dec-2-enoyl-CoA + H2O in the mitochondria. enoyl-CoA hydratase (C10:0) (EC 4.2.1.17, 4.2.1.74), encoded by Cre10.g463150.t1.1.
- trans-Dec-2-enoyl-CoA + NADPH + H+ -> Decanoyl-CoA (n-C10:0CoA) + NADP+ in the mitochondria. trans-2-enoyl-CoA reductase (NADPH) (C10:0) (EC 1.3.1.8), encoded by Cre14.g615050.t1.2.
- Decanoyl-CoA (n-C10:0CoA) + Acetyl-CoA -> CoA + 3-Oxododecanoyl-CoA in the mitochondria. acetyl-CoA C-acyltransferase (C12:0) (EC 2.3.1.9), encoded by Cre17.g723650.t1.2.
- 3-Oxododecanoyl-CoA + NADH + H+ <-> (S)-3-Hydroxydodecanoyl-CoA + NAD+ in the mitochondria. 3-hydroxyacyl-CoA dehydrogenase (C12:0) (EC 1.1.1.211, 1.1.1.35), encoded by Cre16.g695050.t1.2 or Cre06.g308100.t1.2.
- (S)-3-Hydroxydodecanoyl-CoA <-> trans-Dodec-2-enoyl-CoA + H2O in the mitochondria. enoyl-CoA hydratase (C12:0) (EC 4.2.1.17, 4.2.1.74), encoded by Cre10.g463150.t1.1.
- trans-Dodec-2-enoyl-CoA + NADPH + H+ -> Dodecanoyl-CoA (n-C12:0CoA) + NADP+ in the mitochondria. trans-2-enoyl-CoA reductase (NADPH) (C12:0) (EC 1.3.1.38, 1.3.1.8), encoded by Cre14.g615050.t1.2.
- Dodecanoyl-CoA (n-C12:0CoA) + Acetyl-CoA -> CoA + 3-Oxotetradecanoyl-CoA in the mitochondria. acetyl-CoA C-acyltransferase (C14:0) (EC 2.3.1.16, 2.3.1.9), encoded by Cre17.g723650.t1.2.
- 3-Oxotetradecanoyl-CoA + NADH + H+ <-> (S)-3-Hydroxytetradecanoyl-CoA + NAD+ in the mitochondria. 3-hydroxyacyl-CoA dehydrogenase (C14:0) (EC 1.1.1.211, 1.1.1.35), encoded by Cre16.g695050.t1.2 or Cre06.g308100.t1.2.
- (S)-3-Hydroxytetradecanoyl-CoA <-> trans-Tetradec-2-enoyl-CoA + H2O in the mitochondria. enoyl-CoA hydratase (C14:0) (EC 4.2.1.17, 4.2.1.74), encoded by Cre10.g463150.t1.1.
- trans-Tetradec-2-enoyl-CoA + NADPH + H+ -> Tetradecanoyl-CoA (n-C14:0CoA) + NADP+ in the mitochondria. trans-2-enoyl-CoA reductase (NADPH) (C14:0) (EC 1.3.1.38, 1.3.1.8), encoded by Cre14.g615050.t1.2.
- Tetradecanoyl-CoA (n-C14:0CoA) + Acetyl-CoA -> CoA + 3-Oxohexadecanoyl-CoA in the mitochondria. acetyl-CoA C-acyltransferase (C16:0) (EC 2.3.1.155, 2.3.1.16, 2.3.1.9), encoded by Cre17.g723650.t1.2.
- 3-Oxohexadecanoyl-CoA + NADH + H+ <-> (S)-3-Hydroxyhexadecanoyl-CoA + NAD+ in the mitochondria. 3-hydroxyacyl-CoA dehydrogenase (C16:0) (EC 1.1.1.211, 1.1.1.35), encoded by Cre16.g695050.t1.2 or Cre06.g308100.t1.2.
- (S)-3-Hydroxyhexadecanoyl-CoA <-> trans-Hexadec-2-enoyl-CoA + H2O in the mitochondria. enoyl-CoA hydratase (C16:0) (EC 4.2.1.17, 4.2.1.74), encoded by Cre10.g463150.t1.1.
- trans-Hexadec-2-enoyl-CoA + NADPH + H+ -> Palmitoyl-CoA (n-C16:0CoA) + NADP+ in the mitochondria. trans-2-enoyl-CoA reductase (NADPH) (C16:0) (EC 1.3.1.38, 1.3.1.8), encoded by Cre14.g615050.t1.2.

Genes: Cre10.g463150.t1.1, Cre16.g695050.t1.2, Cre06.g308100.t1.2, Cre17.g723650.t1.2, Cre14.g615050.t1.2

Subsystem: Fatty acid elongation in mitochondria